Cardiolipin Biosynthesis CL(16:0/16:0/21:0/21:0) (SMP0663957)

Organism: Rattus norvegicus
Category: Metabolite Pathway / Metabolic
Propagated by homology from SMP0223442

Description:
Cardiolipin (CL) is an important component of the inner mitochondrial membrane where it constitutes about 20% of the total lipid composition. It is essential for the optimal function of numerous enzymes that are involved in mitochondrial energy metabolism (Wikipedia). Cardiolipin biosynthesis occurs mainly in the mitochondria, but there also exists an alternative synthesis route for CDP-diacylglycerol that takes place in the endoplasmic reticulum. This second route may supplement this pathway. All membrane-localized enzymes are coloured dark green in the image. First, dihydroxyacetone phosphate (or glycerone phosphate) from glycolysis is used by the cytosolic enzyme glycerol-3-phosphate dehydrogenase [NAD(+)] to synthesize sn-glycerol 3-phosphate. Second, the mitochondrial outer membrane enzyme glycerol-3-phosphate acyltransferase esterifies an acyl-group to the sn-1 position of sn-glycerol 3-phosphate to form 1-acyl-sn-glycerol 3-phosphate (lysophosphatidic acid or LPA). Third, the enzyme 1-acyl-sn-glycerol-3-phosphate acyltransferase converts LPA into phosphatidic acid (PA or 1,2-diacyl-sn-glycerol 3-phosphate) by esterifying an acyl-group to the sn-2 position of the glycerol backbone. PA is then transferred to the inner mitochondrial membrane to continue cardiolipin synthesis. Fourth, magnesium-dependent phosphatidate cytidylyltransferase catalyzes the conversion of PA into CDP-diacylglycerol. Fifth, CDP-diacylglycerol--glycerol-3-phosphate 3-phosphatidyltransferase synthesizes phosphatidylglycerophosphate (PGP). Sixth, phosphatidylglycerophosphatase and protein-tyrosine phosphatase dephosphorylates PGP to form phosphatidylglycerol (PG). Last, cardiolipin synthase catalyzes the synthesis of cardiolipin by transferring a phosphatidyl group from a second CDP-diacylglycerol to PG. It requires a divalent metal cation cofactor.

References:
PMID 15057822, PMID 22673903, PMID 15489334, PMID 15632090